Pathway: 2-Oxocarboxylic acid metabolism - Metabacillus dongyingensis
KEGG pathway mdg01210
Organism: Metabacillus dongyingensis (Prokaryotes > Bacteria > Bacilli > Metabacillus)
Derived from the reference map by orthology, which does not show that the pathway is active here.
Class: Pathway map

2-Oxocarboxylic acids, also called 2-oxo acids and alpha-keto acids, are the most elementary set of metabolites that includes pyruvate (2-oxopropanoate), 2-oxobutanoate, oxaloacetate (2-oxosuccinate) and 2-oxoglutarate. This diagram illustrates the architecture of chain extension and modification reaction modules for 2-oxocarboxylic acids. The chain extension module RM001 is a tricarboxylic pathway where acetyl-CoA derived carbon is used to extend the chain length by one. The chain modification modules RM002 (including RM032) and RM033, together with a reductive amination step (RC00006 or RC00036), generate basic and branched-chain amino acids, respectively. The modification module RM030 is used in the biosynthesis of glucosinolates, a class of plant secondary metabolites, for conversion to oxime followed by addition of thio-glucose moiety. Furthermore, the chain extension from 2-oxoadipate to 2-oxosuberate is followed by coenzyme B biosynthesis in methonogenic archaea.

## Valine/isoleucine biosynthesis, pyruvate => valine / 2-oxobutanoate => isoleucine (module M00019, complete in this genome)
(1) Pyruvate => (S)-2-Acetolactate. (S)-2-Acetolactate + CO2 <=> 2 Pyruvate (R00226, EC 2.2.1.6). Catalysed by acetolactate synthase I/II/III large subunit: ilvB (K8L98_18675); acetolactate synthase I/III small subunit: ilvN (K8L98_18670).
(2) (S)-2-Acetolactate <=> 3-Hydroxy-3-methyl-2-oxobutanoic acid (R05071, EC 1.1.1.86). Catalysed by ketol-acid reductoisomerase: ilvC (K8L98_18665).
(3) 3-Hydroxy-3-methyl-2-oxobutanoic acid => (R)-2,3-Dihydroxy-3-methylbutanoate. (R)-2,3-Dihydroxy-3-methylbutanoate + NADP+ <=> 3-Hydroxy-3-methyl-2-oxobutanoic acid + NADPH + H+ (R04440, EC 1.1.1.86). Catalysed by ketol-acid reductoisomerase: ilvC.
* Alternative to steps 2-3: (S)-2-Acetolactate => (R)-2,3-Dihydroxy-3-methylbutanoate. (R)-2,3-Dihydroxy-3-methylbutanoate + NADP+ <=> (S)-2-Acetolactate + NADPH + H+ (R04439, EC 1.1.1.86). Catalysed by ketol-acid reductoisomerase: ilvC.
(4) (R)-2,3-Dihydroxy-3-methylbutanoate => 3-Methyl-2-oxobutanoic acid. (R)-2,3-Dihydroxy-3-methylbutanoate <=> 3-Methyl-2-oxobutanoic acid + H2O (R04441, EC 4.2.1.9). Catalysed by dihydroxy-acid dehydratase: ilvD (K8L98_15890).
(5) 3-Methyl-2-oxobutanoic acid <=> L-Valine. L-Valine + 2-Oxoglutarate <=> 3-Methyl-2-oxobutanoic acid + L-Glutamate (R01214, EC 2.6.1.42). Catalysed by branched-chain amino acid aminotransferase: ilvE (K8L98_18680).
(6) New starting compound: 2-Oxobutanoate => (S)-2-Aceto-2-hydroxybutanoate. Pyruvate + 2-Oxobutanoate <=> (S)-2-Aceto-2-hydroxybutanoate + CO2 (R08648, EC 2.2.1.6). Catalysed by acetolactate synthase I/II/III large subunit: ilvB; acetolactate synthase I/III small subunit: ilvN.
(7) (S)-2-Aceto-2-hydroxybutanoate <=> (R)-3-Hydroxy-3-methyl-2-oxopentanoate (R05069, EC 1.1.1.86). Catalysed by ketol-acid reductoisomerase: ilvC.
(8) (R)-3-Hydroxy-3-methyl-2-oxopentanoate => (R)-2,3-Dihydroxy-3-methylpentanoate. (R)-2,3-Dihydroxy-3-methylpentanoate + NADP+ <=> (R)-3-Hydroxy-3-methyl-2-oxopentanoate + NADPH + H+ (R05068, EC 1.1.1.86). Catalysed by ketol-acid reductoisomerase: ilvC.
(9) (R)-2,3-Dihydroxy-3-methylpentanoate => (S)-3-Methyl-2-oxopentanoic acid. (R)-2,3-Dihydroxy-3-methylpentanoate <=> (S)-3-Methyl-2-oxopentanoic acid + H2O (R05070, EC 4.2.1.9). Catalysed by dihydroxy-acid dehydratase: ilvD.
(10) (S)-3-Methyl-2-oxopentanoic acid <=> L-Isoleucine. L-Isoleucine + 2-Oxoglutarate <=> (S)-3-Methyl-2-oxopentanoic acid + L-Glutamate (R02199, EC 2.6.1.42). Catalysed by branched-chain amino acid aminotransferase: ilvE.

## Citrate cycle, first carbon oxidation, oxaloacetate => 2-oxoglutarate (module M00010, complete in this genome)
(1) Oxaloacetate + Acetyl-CoA => Citrate. Citrate + CoA <=> Acetyl-CoA + H2O + Oxaloacetate (R00351, EC 2.3.3.1, 2.3.3.5). Catalysed by citrate synthase: K8L98_14910, citZ (K8L98_18990).
(2) Citrate => Isocitrate. Citrate <=> cis-Aconitate + H2O (R01325, EC 4.2.1.3). Catalysed by aconitate hydratase: acnA (K8L98_12310). Then: Isocitrate <=> cis-Aconitate + H2O (R01900, EC 4.2.1.3). Catalysed by aconitate hydratase: acnA. Alternatively: Citrate <=> Isocitrate (R01324, EC 4.2.1.3). Catalysed by aconitate hydratase: acnA.
(3) Isocitrate => 2-Oxoglutarate. Isocitrate + NADP+ <=> Oxalosuccinate + NADPH + H+ (R01899, EC 1.1.1.42). Catalysed by isocitrate dehydrogenase: icd (K8L98_18985). Then: Oxalosuccinate <=> 2-Oxoglutarate + CO2 (R00268, EC 1.1.1.42). Catalysed by isocitrate dehydrogenase: icd. Alternatively: Isocitrate + NADP+ <=> 2-Oxoglutarate + CO2 + NADPH + H+ (R00267, EC 1.1.1.42). Catalysed by isocitrate dehydrogenase: icd.

## Ornithine biosynthesis, glutamate => ornithine (module M00028, complete in this genome)
(1) L-Glutamate => N-Acetyl-L-glutamate. Acetyl-CoA + L-Glutamate <=> CoA + N-Acetyl-L-glutamate (R00259, EC 2.3.1.1). Catalysed by glutamate N-acetyltransferase / amino-acid N-acetyltransferase: argJ (K8L98_05750).
(2) N-Acetyl-L-glutamate => N-Acetyl-L-glutamate 5-phosphate. ATP + N-Acetyl-L-glutamate <=> ADP + N-Acetyl-L-glutamate 5-phosphate (R02649, EC 2.7.2.8). Catalysed by acetylglutamate kinase: argB (K8L98_05755).
(3) N-Acetyl-L-glutamate 5-phosphate => N-Acetyl-L-glutamate 5-semialdehyde. N-Acetyl-L-glutamate 5-semialdehyde + Orthophosphate + NADP+ <=> N-Acetyl-L-glutamate 5-phosphate + NADPH + H+ (R03443, EC 1.2.1.38). Catalysed by N-acetyl-gamma-glutamyl-phosphate reductase: argC (K8L98_05745).
(4) N-Acetyl-L-glutamate 5-semialdehyde => N-Acetylornithine. N-Acetylornithine + 2-Oxoglutarate <=> N-Acetyl-L-glutamate 5-semialdehyde + L-Glutamate (R02283, EC 2.6.1.11). Catalysed by acetylornithine/N-succinyldiaminopimelate aminotransferase: K8L98_05760.
(5) N-Acetylornithine => L-Ornithine. N-Acetylornithine + H2O <=> Acetate + L-Ornithine (R00669, EC 3.5.1.16). Catalysed by acetylornithine deacetylase: K8L98_03115, K8L98_14370. Alternatively: N-Acetylornithine + L-Glutamate <=> L-Ornithine + N-Acetyl-L-glutamate (R02282, EC 2.3.1.35). Catalysed by glutamate N-acetyltransferase / amino-acid N-acetyltransferase: argJ.

## Leucine biosynthesis, 2-oxoisovalerate => 2-oxoisocaproate (module M00432, complete in this genome)
(1) 3-Methyl-2-oxobutanoic acid + Acetyl-CoA => alpha-Isopropylmalate. alpha-Isopropylmalate + CoA <=> Acetyl-CoA + 3-Methyl-2-oxobutanoic acid + H2O (R01213, EC 2.3.3.13). Catalysed by 2-isopropylmalate synthase: K8L98_11690, K8L98_18660.
(2) alpha-Isopropylmalate => (2R,3S)-3-Isopropylmalate. alpha-Isopropylmalate <=> 2-Isopropylmaleate + H2O (R03968, EC 4.2.1.33). Catalysed by 3-isopropylmalate/(R)-2-methylmalate dehydratase large subunit: leuC (K8L98_18650); 3-isopropylmalate/(R)-2-methylmalate dehydratase small subunit: leuD (K8L98_18645). Then: (2R,3S)-3-Isopropylmalate <=> 2-Isopropylmaleate + H2O (R04001, EC 4.2.1.33). Catalysed by 3-isopropylmalate/(R)-2-methylmalate dehydratase large subunit: leuC; 3-isopropylmalate/(R)-2-methylmalate dehydratase small subunit: leuD.
(3) (2R,3S)-3-Isopropylmalate => 4-Methyl-2-oxopentanoate. (2R,3S)-3-Isopropylmalate + NAD+ <=> (2S)-2-Isopropyl-3-oxosuccinate + NADH + H+ (R04426, EC 1.1.1.85). Catalysed by 3-isopropylmalate dehydrogenase: leuB (K8L98_18655). Then: 4-Methyl-2-oxopentanoate + CO2 <=> (2S)-2-Isopropyl-3-oxosuccinate (R01652). Non-enzymatic.

## Ectoine biosynthesis, aspartate => ectoine (module M00033, partly present)
(1) L-Aspartate => 4-Phospho-L-aspartate. ATP + L-Aspartate <=> ADP + 4-Phospho-L-aspartate (R00480, EC 2.7.2.4). Catalysed by aspartate kinase: dapG (K8L98_11270), K8L98_13500, K8L98_18750.
(2) 4-Phospho-L-aspartate => L-Aspartate 4-semialdehyde. L-Aspartate 4-semialdehyde + Orthophosphate + NADP+ <=> 4-Phospho-L-aspartate + NADPH + H+ (R02291, EC 1.2.1.11). Catalysed by aspartate-semialdehyde dehydrogenase: asd (K8L98_11265).
(3) L-Aspartate 4-semialdehyde => L-2,4-Diaminobutanoate. L-Glutamate + L-Aspartate 4-semialdehyde <=> 2-Oxoglutarate + L-2,4-Diaminobutanoate (R06977, EC 2.6.1.76). Catalysed by diaminobutyrate-2-oxoglutarate transaminase: K8L98_13580.
(4) L-2,4-Diaminobutanoate => N(gamma)-Acetyldiaminobutyrate. Reaction R06978. No gene is listed for this step.
(5) N(gamma)-Acetyldiaminobutyrate => Ectoine. Reaction R06979. No gene is listed for this step.

## Isoleucine biosynthesis, pyruvate => 2-oxobutanoate (module M00535, partly present)
(1) Pyruvate => (R)-2-Methylmalate. Reaction R07399. No gene is listed for this step.
(2) (R)-2-Methylmalate => 2-Methylmaleate. (R)-2-Methylmalate <=> 2-Methylmaleate + H2O (R03896, EC 4.2.1.35). Catalysed by 3-isopropylmalate/(R)-2-methylmalate dehydratase large subunit: leuC; 3-isopropylmalate/(R)-2-methylmalate dehydratase small subunit: leuD.
(3) 2-Methylmaleate => D-erythro-3-Methylmalate. 2-Methylmaleate + H2O <=> D-erythro-3-Methylmalate (R03898, EC 4.2.1.35). Catalysed by 3-isopropylmalate/(R)-2-methylmalate dehydratase large subunit: leuC; 3-isopropylmalate/(R)-2-methylmalate dehydratase small subunit: leuD.
(4) D-erythro-3-Methylmalate => 2-Oxobutanoate. 2-Oxobutanoate + CO2 + NADH + H+ <=> D-erythro-3-Methylmalate + NAD+ (R00994, EC 1.1.1.85). Catalysed by 3-isopropylmalate dehydrogenase: leuB.

## Further reactions
* Links 2-Oxoglutarate + L-Phenylalanine and L-Glutamate + Phenylpyruvate. L-Phenylalanine + 2-Oxoglutarate <=> Phenylpyruvate + L-Glutamate (R00694, EC 2.6.1.1). Catalysed by aspartate aminotransferase: K8L98_16290.
* Links 2-Oxoglutarate + L-Tyrosine and L-Glutamate + 3-(4-Hydroxyphenyl)pyruvate. L-Tyrosine + 2-Oxoglutarate <=> 3-(4-Hydroxyphenyl)pyruvate + L-Glutamate (R00734, EC 2.6.1.1). Catalysed by aspartate aminotransferase: K8L98_16290.
* 2-Oxoglutarate => Succinyl-CoA. 2 Reduced ferredoxin + Succinyl-CoA + CO2 + 2 H+ <=> 2 Oxidized ferredoxin + 2-Oxoglutarate + CoA (R01197, EC 1.2.7.11, 1.2.7.3). Catalysed by 2-oxoglutarate/2-oxoacid ferredoxin oxidoreductase subunit alpha: K8L98_11395; 2-oxoglutarate/2-oxoacid ferredoxin oxidoreductase subunit beta: K8L98_11400.
* 2-Oxoglutarate => Succinyl-CoA. 2-Oxoglutarate + CoA + NAD+ <=> Succinyl-CoA + CO2 + NADH + H+ (R08549, EC 1.2.1.105). Catalysed by 2-oxoglutarate dehydrogenase E1 component: sucA (K8L98_13915); dihydrolipoyl dehydrogenase: lpdA (K8L98_10005), lpdA (K8L98_17220); 2-oxoglutarate dehydrogenase E2 component (dihydrolipoamide succinyltransferase): odhB (K8L98_13910).
* 2-Oxoadipate => Glutaryl-CoA. 2-Oxoadipate + CoA + NAD+ <=> Glutaryl-CoA + CO2 + NADH + H+ (R01933, EC 1.2.1.-). Catalysed by dihydrolipoyl dehydrogenase: lpdA; 2-oxoglutarate dehydrogenase E2 component (dihydrolipoamide succinyltransferase): odhB.
* Pyruvate => Acetyl-CoA. Pyruvate + CoA + NAD+ <=> Acetyl-CoA + CO2 + NADH + H+ (R00209, EC 1.2.1.104). Catalysed by pyruvate dehydrogenase E1 component subunit alpha: pdhA (K8L98_09990); pyruvate dehydrogenase E1 component subunit beta: K8L98_09995; dihydrolipoyl dehydrogenase: lpdA; pyruvate dehydrogenase E2 component (dihydrolipoyllysine-residue acetyltransferase): K8L98_10000.
* Pyruvate => Acetyl-CoA. 2 Reduced ferredoxin + Acetyl-CoA + CO2 + 2 H+ <=> 2 Oxidized ferredoxin + Pyruvate + CoA (R01196, EC 1.2.7.11). Catalysed by 2-oxoglutarate/2-oxoacid ferredoxin oxidoreductase subunit alpha: K8L98_11395; 2-oxoglutarate/2-oxoacid ferredoxin oxidoreductase subunit beta: K8L98_11400.
* 3-Methyl-2-oxobutanoic acid => 2-Methylpropanoyl-CoA. 3-Methyl-2-oxobutanoic acid + CoA + NAD+ <=> 2-Methylpropanoyl-CoA + CO2 + NADH + H+ (R01210, EC 1.2.1.25). Catalysed by 2-oxoisovalerate dehydrogenase E1 component subunit alpha: K8L98_17215; 2-oxoisovalerate dehydrogenase E1 component subunit beta: K8L98_17210; dihydrolipoyl dehydrogenase: lpdA; 2-oxoisovalerate dehydrogenase E2 component (dihydrolipoyl transacylase): K8L98_17205.
* 2-Oxobutanoate <=> (S)-2-Aminobutanoate. (S)-2-Aminobutanoate + 2-Oxoglutarate <=> 2-Oxobutanoate + L-Glutamate (R10991, EC 2.6.1.42). Catalysed by branched-chain amino acid aminotransferase: ilvE.
* (S)-3-Methyl-2-oxopentanoic acid => (S)-2-Methylbutanoyl-CoA. (S)-3-Methyl-2-oxopentanoic acid + CoA + NAD+ <=> (S)-2-Methylbutanoyl-CoA + CO2 + NADH + H+ (R03171, EC 1.2.1.25). Catalysed by 2-oxoisovalerate dehydrogenase E1 component subunit alpha: K8L98_17215; 2-oxoisovalerate dehydrogenase E1 component subunit beta: K8L98_17210; dihydrolipoyl dehydrogenase: lpdA; 2-oxoisovalerate dehydrogenase E2 component (dihydrolipoyl transacylase): K8L98_17205.
* Oxaloacetate <=> L-Aspartate. L-Aspartate + 2-Oxoglutarate <=> Oxaloacetate + L-Glutamate (R00355, EC 2.6.1.1). Catalysed by aspartate aminotransferase: K8L98_16290.
* alpha-Isopropylmalate => (2R,3S)-3-Isopropylmalate. (2R,3S)-3-Isopropylmalate <=> alpha-Isopropylmalate (R10170, EC 4.2.1.33). Catalysed by 3-isopropylmalate/(R)-2-methylmalate dehydratase large subunit: leuC; 3-isopropylmalate/(R)-2-methylmalate dehydratase small subunit: leuD.
* (2R,3S)-3-Isopropylmalate => 4-Methyl-2-oxopentanoate. (2R,3S)-3-Isopropylmalate + NAD+ <=> 4-Methyl-2-oxopentanoate + CO2 + NADH + H+ (R10052, EC 1.1.1.85). Catalysed by 3-isopropylmalate dehydrogenase: leuB.
* 4-Methyl-2-oxopentanoate <=> L-Leucine. L-Leucine + 2-Oxoglutarate <=> 4-Methyl-2-oxopentanoate + L-Glutamate (R01090, EC 2.6.1.42). Catalysed by branched-chain amino acid aminotransferase: ilvE.
* 4-Methyl-2-oxopentanoate => 3-Methylbutanoyl-CoA. 4-Methyl-2-oxopentanoate + CoA + NAD+ <=> 3-Methylbutanoyl-CoA + CO2 + NADH + H+ (R01651, EC 1.2.1.25). Catalysed by 2-oxoisovalerate dehydrogenase E1 component subunit alpha: K8L98_17215; 2-oxoisovalerate dehydrogenase E1 component subunit beta: K8L98_17210; dihydrolipoyl dehydrogenase: lpdA; 2-oxoisovalerate dehydrogenase E2 component (dihydrolipoyl transacylase): K8L98_17205.
* 2-(2'-Methylthio)ethylmalic acid <=> 3-(2'-Methylthio)ethylmalic acid (R08620, EC 4.2.1.170). Catalysed by 3-isopropylmalate/(R)-2-methylmalate dehydratase large subunit: leuC.
* Links 2-Oxo-5-methylthiopentanoic acid and Homomethionine. 2-Oxo-5-methylthiopentanoic acid + L-Amino acid <=> Homomethionine + 2-Oxo acid (R08622, EC 2.6.1.-). Catalysed by branched-chain amino acid aminotransferase: ilvE.
* 2-(3'-Methylthio)propylmalic acid <=> 3-(3'-Methylthio)propylmalic acid (R08624, EC 4.2.1.170). Catalysed by 3-isopropylmalate/(R)-2-methylmalate dehydratase large subunit: leuC.
* Links 2-Oxo-6-methylthiohexanoic acid and Dihomomethionine. 2-Oxo-6-methylthiohexanoic acid + L-Amino acid <=> Dihomomethionine + 2-Oxo acid (R08626, EC 2.6.1.-). Catalysed by branched-chain amino acid aminotransferase: ilvE.
* 2-(4'-Methylthio)butylmalic acid <=> 3-(4'-Methylthio)butylmalic acid (R08628, EC 4.2.1.170). Catalysed by 3-isopropylmalate/(R)-2-methylmalate dehydratase large subunit: leuC.
* 2-(5'-Methylthio)pentylmalic acid <=> 3-(5'-Methylthio)pentylmalic acid (R08634, EC 4.2.1.170). Catalysed by 3-isopropylmalate/(R)-2-methylmalate dehydratase large subunit: leuC.
* 2-(6'-Methylthio)hexylmalic acid <=> 3-(6'-Methylthio)hexylmalic acid (R08641, EC 4.2.1.170). Catalysed by 3-isopropylmalate/(R)-2-methylmalate dehydratase large subunit: leuC.
* 2-(7'-Methylthio)heptylmalic acid <=> 3-(7'-Methylthio)heptylmalic acid (R08645, EC 4.2.1.170). Catalysed by 3-isopropylmalate/(R)-2-methylmalate dehydratase large subunit: leuC.

## Modules complete in this genome
* Valine/isoleucine biosynthesis, pyruvate => valine / 2-oxobutanoate => isoleucine (M00019)
* Ornithine biosynthesis, glutamate => ornithine (M00028)
* Citrate cycle, first carbon oxidation, oxaloacetate => 2-oxoglutarate (M00010)
* Citrate cycle, second carbon oxidation, 2-oxoglutarate => oxaloacetate (M00011)
* Leucine biosynthesis, 2-oxoisovalerate => 2-oxoisocaproate (M00432)
* Pyruvate oxidation, pyruvate => acetyl-CoA (M00307)

## Related pathways
* Citrate cycle (TCA cycle); Arginine biosynthesis; Alanine, aspartate and glutamate metabolism; Glycine, serine and threonine metabolism; Cysteine and methionine metabolism; Valine, leucine and isoleucine biosynthesis; Lysine biosynthesis; Lysine degradation; Pyruvate metabolism; Propanoate metabolism; Methane metabolism
